Transport, Vacuolar in Saccharomyces cerevisiae S288C
Subsystem of cerevisiaeMod3accoa (notblank/Sacaromises-B-and-C), a genome-scale metabolic model of Saccharomyces cerevisiae S288C. It holds 26 reactions and 10 genes.
The model file names no subsystems; reactions are grouped by the subsystem or pathway that their identifiers have in BiGG, VMH, KEGG or MetaCyc, so a group may be only a fragment of its pathway.

reaction | equation | compartment | EC | gene rule | PMID
ARGt6: L arginine transport in via proton antiport  vacuolar | L-Arginine [cytosol] + H+ [vacuole] -> L-Arginine [vacuole] + H+ [cytosol] | several | - | VBA2 | -
ASPt7: L aspartate transport out via proton symport  vacuolar | L-Aspartate [vacuole] + H+ [vacuole] -> L-Aspartate [cytosol] + H+ [cytosol] | several | - | AVT6 | -
CO2tv: CO2 vacuolar transport | CO2 [cytosol] <-> CO2 [vacuole] | several | - | - | -
GLCNtv: Glycogen vacuolar  transport  via autophagy | Glycogen [cytosol] -> Glycogen [vacuole] | several | - | - | -
GLCtv: Glucose transport  vacuolar | D-Glucose [cytosol] <-> D-Glucose [vacuole] | several | - | - | -
GLUt7: L glutamate transport out via proton symport  vacuolar | L-Glutamate [vacuole] + H+ [vacuole] -> L-Glutamate [cytosol] + H+ [cytosol] | several | - | AVT6 | -
GTHRDabcv: Reduced glutathione via ABC system  vacuolar | ATP [vacuole] + Reduced glutathione [cytosol] + H2O [vacuole] -> ADP [vacuole] + Reduced glutathione [vacuole] + H+ [vacuole] + Phosphate [vacuole] | several | - | YCF1 | -
H2Otv: H2O transport  vacuolar | H2O [cytosol] <-> H2O [vacuole] | several | - | - | -
HISt6: L histidine transport in via proton antiport  vacuolar | H+ [vacuole] + L-Histidine [cytosol] -> H+ [cytosol] + L-Histidine [vacuole] | several | - | VBA2 or VBA1 or VBA3 | -
LCYSTintv: L cystine transport via proton symport  vacuolar | L Cystine [vacuole] + H+ [vacuole] -> L Cystine [cytosol] + H+ [cytosol] | several | - | ERS1 | -
LYSt6: L lysine transport in via proton antiport  vacuolar | H+ [vacuole] + L-Lysine [cytosol] -> H+ [cytosol] + L-Lysine [vacuole] | several | - | VBA2 or VBA3 or VBA1 | -
PEtv_SC: Phosphatidylethanolamine vacuolar transport  yeast specific | Phosphatidylethanolamine yeast specific [cytosol] <-> Phosphatidylethanolamine yeast specific [vacuole] | several | - | - | -
PIt2v: Phosphate vacuolar transport via proton symport | H+ [cytosol] + Phosphate [cytosol] <-> H+ [vacuole] + Phosphate [vacuole] | several | - | - | -
PStv_SC: Phosphatidylserine vacuolar transport  yeast specific | Phosphatidylserine yeast specific [cytosol] <-> Phosphatidylserine yeast specific [vacuole] | several | - | - | -
TCHOLAabcv: Taurcholate via ABC system  vacuolar | ATP [vacuole] + H2O [vacuole] + Taurocholic acid [cytosol] -> ADP [vacuole] + H+ [vacuole] + Phosphate [vacuole] + Taurocholic acid [vacuole] | several | - | YBT1 | -
TREt2v: Trehalose vacuolar transport via proton symport | H+ [cytosol] + Trehalose [cytosol] <-> H+ [vacuole] + Trehalose [vacuole] | several | - | - | -
ASNt6: L asparagine transport in via proton antiport  vacuolar | L-Asparagine [cytosol] + H+ [vacuole] -> L-Asparagine [vacuole] + H+ [cytosol] | several | - | AVT1 | -
ASNt7: L asparagine transport out via proton symport  vacuolar | L-Asparagine [vacuole] + H+ [vacuole] -> L-Asparagine [cytosol] + H+ [cytosol] | several | - | AVT3 or AVT4 | -
GLNt6: L glutamine transport in via proton antiport  vacuolar | L-Glutamine [cytosol] + H+ [vacuole] -> L-Glutamine [vacuole] + H+ [cytosol] | several | - | AVT1 | -
GLNt7: L glutamine transport out via proton symport  vacuolar | L-Glutamine [vacuole] + H+ [vacuole] -> L-Glutamine [cytosol] + H+ [cytosol] | several | - | AVT3 or AVT4 | -
ILEt6: L isoleucine transport in via proton antiport  vacuolar | H+ [vacuole] + L-Isoleucine [cytosol] -> H+ [cytosol] + L-Isoleucine [vacuole] | several | - | AVT1 | -
ILEt7: L isoleucine transport out via proton symport  vacuolar | H+ [vacuole] + L-Isoleucine [vacuole] -> H+ [cytosol] + L-Isoleucine [cytosol] | several | - | AVT3 or AVT4 | -
LEUt6: L leucine transport in via proton antiport  vacuolar | H+ [vacuole] + L-Leucine [cytosol] -> H+ [cytosol] + L-Leucine [vacuole] | several | - | AVT1 | -
LEUt7: L leucine transport out via proton symport  vacuolar | H+ [vacuole] + L-Leucine [vacuole] -> H+ [cytosol] + L-Leucine [cytosol] | several | - | AVT4 or AVT3 | -
TYRt6: L tyrosine transport in via proton antiport  vacuolar | H+ [vacuole] + L-Tyrosine [cytosol] -> H+ [cytosol] + L-Tyrosine [vacuole] | several | - | VBA2 or AVT1 | -
TYRt7: L tyrosine transport out via proton symport  vacuolar | H+ [vacuole] + L-Tyrosine [vacuole] -> H+ [cytosol] + L-Tyrosine [cytosol] | several | - | AVT3 or AVT4 | -

Genes: VBA2, AVT1, AVT3, AVT4, AVT6, YCF1, VBA1, VBA3, ERS1, YBT1